L-carnitine degradation I in an organism or community that the file does not name
Subsystem of output_pathwaytools_HS (PaulineGHG/aucomana), a genome-scale metabolic model of an organism or community that the file does not name. It holds 4 reactions and 4 genes.

1. putative crotonobetaine/carnitine-CoA ligase
   CoA + L-carnitine + ATP => (R)-carnitinyl-CoA + AMP + diphosphate  (cytosol)
   Genes: CP000802_1_0041

2. carnitinyl-CoA dehydratase
   (R)-carnitinyl-CoA <=> H2O + crotonobetainyl-CoA  (cytosol)
   Genes: CP000802_1_0040

3. crotonobetainyl-CoA dehydrogenase
   crotonobetainyl-CoA + a reduced electron-transfer flavoprotein => γ-butyrobetainyl-CoA + an oxidized electron-transfer flavoprotein + H+  (cytosol)
   Genes: CP000802_1_0043

4. crotonobetainyl-CoA:carnitine CoA-transferase
   γ-butyrobetainyl-CoA + L-carnitine => γ-butyrobetaine + (R)-carnitinyl-CoA  (cytosol)
   Genes: CP000802_1_0042

Genes: CP000802_1_0040, CP000802_1_0043, CP000802_1_0041, CP000802_1_0042